CoA synthesis in Enterococcus gallinarum EG2
Subsystem of AGORA 1.03 Enterococcus gallinarum EG2, a genome-scale metabolic model of Enterococcus gallinarum EG2. It holds 12 reactions and 11 genes.

1. acyl-carrier protein synthase, EC 2.7.8.7
   apoprotein + CoA → acyl carrier protein + H+ + adenosine 3,5-bismonophosphate(4-)  (cytosol)
   Genes: ((g.2381.peg.1934)) or ((g.2381.peg.1207))

2. ATP:Pantothenate 4-Phosphotransferase
   ATP + pantetheine ⇌ ADP + H+ + Pantetheine 4-phosphate  (cytosol)
   Genes: g.2381.peg.1618

3. Phosphopantetheine Adenylyltransferase (Ec 2.7.7.3)
   ATP + H+ + Pantetheine 4-phosphate → Dephospho-CoA + Diphosphate  (cytosol)
   Genes: 565653.4.peg.76

4. Dephospho Coenzyme A Kinase, EC 2.7.1.24
   ATP + Dephospho-CoA → ADP + CoA + H+  (cytosol)
   Genes: 565653.4.peg.88

5. 2 dehydropantoate formaldehyde lyase 3 methyl 2 oxobutanoate forming
   2-Dehydropantoate ⇌ 3-methyl-2-oxobutanoate + formaldehyde  (cytosol)
   Genes: g.2381.peg.311

6. 3-methyl-2-oxobutanoate hydroxymethyltransferase, EC 2.1.2.11
   3-methyl-2-oxobutanoate + H2O + 5,10-Methylenetetrahydrofolate → 2-Dehydropantoate + 5,6,7,8-Tetrahydrofolate  (cytosol)
   Genes: g.2381.peg.311

7. 2 dehydropantoate 2 reductase
   2-Dehydropantoate + H+ + NADPH ⇌ NADP+ + (R)-Pantoate  (cytosol)
   Genes: 565653.4.peg.2475

8. pantothenate synthase, EC 6.3.2.1
   beta-alanine + ATP + (R)-Pantoate → AMP + H+ + (R)-Pantothenate + Diphosphate  (cytosol)
   Genes: unknown gene

9. Pantothenate Kinase, EC 2.7.1.33
   ATP + (R)-Pantothenate → D-4-Phosphopantothenate + ADP + H+  (cytosol)
   Genes: 565653.4.peg.1958

10. Phosphopantothenate-Cysteine Ligase, EC 6.3.2, 6.3.2.5
   D-4-Phosphopantothenate + ATP + L-cysteine → N-((R)-4-Phosphopantothenoyl)-L-cysteine + AMP + H+ + Diphosphate  (cytosol)
   Genes: 565653.4.peg.1610

11. Phosphopantothenoylcysteine Decarboxylase, EC 4.1.1.36
   N-((R)-4-Phosphopantothenoyl)-L-cysteine + H+ → CO2 + Pantetheine 4-phosphate  (cytosol)
   Genes: 565653.4.peg.1609

12. (R)-4-Phosphopantothenate:L-Cysteine Ligase Ec:6.3.2.5
   D-4-Phosphopantothenate + CTP + L-cysteine → N-((R)-4-Phosphopantothenoyl)-L-cysteine + CMP + H+ + Diphosphate  (cytosol)
   Genes: g.2381.peg.86

Genes: g.2381.peg.311, g.2381.peg.1934, g.2381.peg.1207, 565653.4.peg.88, 565653.4.peg.2475, 565653.4.peg.1958, 565653.4.peg.1609, 565653.4.peg.1610, 565653.4.peg.76, g.2381.peg.1618, g.2381.peg.86